Wood-Ljungdahl Pathway in Blautia nov ERR2221270
Subsystem of AGORA2 Blautia nov ERR2221270, a genome-scale metabolic model of Blautia nov ERR2221270, version 2.01. It holds 6 reactions.

reaction | equation | compartment | EC | gene rule | PMID
CODH_ACS: CODH/Acetyl-CoA synthase (Wood-Ljundahl) | CO2 + CoA + Reduced ferredoxin + Methylcorrinoid iron sulfur protein → Acetyl-CoA + Corrinoid Iron sulfur protein + Oxidized ferredoxin + H2O + H+ | cytosol | 2.3.1.169 | - | -
METR: Methyltetrahydrofolate:corrinoid/iron-sulfur protein methyltransferase (MeTr) | 5-Methyltetrahydrofolate + Corrinoid Iron sulfur protein ⇌ Methylcorrinoid iron sulfur protein + 5,6,7,8-Tetrahydrofolate | cytosol | 2.1.1.258 | - | -
FDHfdx: Formate Dehydrogenase(Ferredoxin dependent) | CO2 + Reduced ferredoxin ⇌ Oxidized ferredoxin + Formate + H+ | cytosol | - | - | -
HYDFDN2rfdx: Ferredoxin NADPH linked hydrogenase | Reduced ferredoxin + H+ + NADPH ⇌ Oxidized ferredoxin + 2 Hydrogen + NADP+ | cytosol | - | - | -
HYDFDNrfdx: Ferredoxin NADH linked hydrogenase | Reduced ferredoxin + H+ + NADH ⇌ Oxidized ferredoxin + 2 Hydrogen + NAD+ | cytosol | - | - | -
MTHFRfdx: 5,10-methylenetetrahydrofolate reductase (Ferredoxin) Electron bifurcating | Oxidized ferredoxin + 3 H+ + 5,10-Methylenetetrahydrofolate + 2 NADH ⇌ 5-Methyltetrahydrofolate + Reduced ferredoxin + 2 NAD+ | cytosol | 1.5.7.1 | - | -